One subsystem of 857099.9 (emmamglass/PATHGENN), a genome-scale metabolic model of Streptococcus mutans OMZ175: 20 reactions and 6 genes.
The model file names no subsystems; reactions are grouped by the subsystem or pathway that their identifiers have in BiGG, VMH, KEGG or MetaCyc, so a group may be only a fragment of its pathway.
The model names genes by KEGG entries, such as aff:H3L97_04685. These are probably homologs, not this organism's own genes.

1. Trichloroethanol:NAD+ oxidoreductase, EC 1.1.1.1
   Chloral hydrate + NADH + H+ ⇌ Trichloroethanol + H2O + NAD  (cytosol)
   Genes: smu:SMU_1867c or aff:H3L97_04685 or bcz:BCE33L3221 or smc:SmuNN2025_0109

2. glutathione-S-transferase, EC 2.5.1.18
   2,3-Epoxyaflatoxin B1 + GSH ⇌ Aflatoxin B1exo-8,9-epoxide-GSH  (cytosol)
   Genes: sar:SAR0971 or sjp:SJA_C1-19860

3. 1,1-Dichloroethylene-Epoxide:Glutathione S-(Chloroepoxyethyl)Transferase [2-(S-Glutathionyl)Acetyl-Chloride-Forming], EC 2.5.1.18
   2,2-Dichlorooxirane + GSH ⇌ 2-(S-Glutathionyl)acetyl chloride + H+ + Cl-  (cytosol)
   Genes: sar:SAR0971 or sjp:SJA_C1-19860

4. Trichloroethene:Glutathione S-(1,2-Dichlorovinyl)Transferase, EC 2.5.1.18
   TCE + GSH ⇌ DCVG + H+ + Cl-  (cytosol)
   Genes: sar:SAR0971 or sjp:SJA_C1-19860

5. 2-(S-Glutathionyl)Acetyl-Chloride:Glutathione 2-(S-Glutathionyl)Acetyltransferase, EC 2.5.1.18
   GSH + 2-(S-Glutathionyl)acetyl chloride ⇌ 2-(S-Glutathionyl)acetyl glutathione + H+ + Cl-  (cytosol)
   Genes: sar:SAR0971 or sjp:SJA_C1-19860

6. Chloroacetyl-Chloride:Glutathione S-Chloroacetyltransferase, EC 2.5.1.18
   Chloroacetyl chloride + GSH ⇌ S-(2-Chloroacetyl)glutathione + H+ + Cl-  (cytosol)
   Genes: sar:SAR0971 or sjp:SJA_C1-19860

7. 1-Nitro-5-Hydroxy-6-Glutathionyl-5,6-Dihydronaphthalene Glutathione-Lyase (Epoxide-Forming), EC 2.5.1.18
   1-Nitronaphthalene-5,6-oxide + GSH ⇌ 1-Nitro-5-hydroxy-6-glutathionyl-5,6-dihydronaphthalene  (cytosol)
   Genes: sar:SAR0971 or sjp:SJA_C1-19860

8. 1-Nitro-7-Hydroxy-8-Glutathionyl-7,8-Dihydronaphthalene Glutathione-Lyase (Epoxide-Forming), EC 2.5.1.18
   1-Nitronaphthalene-7,8-oxide + GSH ⇌ 1-Nitro-7-hydroxy-8-glutathionyl-7,8-dihydronaphthalene  (cytosol)
   Genes: sar:SAR0971 or sjp:SJA_C1-19860

9. 2,3-Dihydro-2-S-Glutathionyl-3-Hydroxy Bromobenzene Glutathione-Lyase (Epoxide-Forming), EC 2.5.1.18
   Bromobenzene-2,3-oxide + GSH ⇌ 2,3-Dihydro-2-S-glutathionyl-3-hydroxy bromobenzene  (cytosol)
   Genes: sar:SAR0971 or sjp:SJA_C1-19860

10. 7,8-dihydro-7-hydroxy-8-S-glutathionyl-benzo[a]pyrene hydrolase, EC 2.5.1.18
   Benzo[a]pyrene-cis-7,8-dihydrodiol + GSH ⇌ 7,8-Dihydro-7-hydroxy-8-S-glutathionyl-benzo[a]pyrene + H2O  (cytosol)
   Genes: sar:SAR0971 or sjp:SJA_C1-19860

11. (1S)-Hydroxy-(2S)-Glutathionyl-1,2-Dihydronaphthalene Glutathione-Lyase (Epoxide-Forming), EC 2.5.1.18
   (1S,2R)-Naphthalene epoxide + GSH ⇌ (1S)-Hydroxy-(2S)-glutathionyl-1,2-dihydronaphthalene  (cytosol)
   Genes: sar:SAR0971 or sjp:SJA_C1-19860

12. S-(2,2-Dichloro-1-Hydroxy)Ethyl-Glutathione 2,2-Dichloroacetaldehyde-Lyase (Glutathione-Forming), EC 2.5.1.18
   2,2-Dichloroacetaldehyde + GSH ⇌ S-(2,2-Dichloro-1-hydroxy)ethyl glutathione  (cytosol)
   Genes: sar:SAR0971 or sjp:SJA_C1-19860

13. 4,5-Dihydro-4-Hydroxy-5-S-Glutathionyl-Benzo[A]Pyrene Glutathione-Lyase (Epoxide-Forming), EC 2.5.1.18
   Benzo[a]pyrene-4,5-oxide + GSH ⇌ 4,5-Dihydro-4-hydroxy-5-S-glutathionyl-benzo[a]pyrene  (cytosol)
   Genes: sar:SAR0971 or sjp:SJA_C1-19860

14. 2-Bromoacetaldehyde:Glutathione S-(Formylmethyl)Transferase, EC 2.5.1.18
   2-Bromoacetaldehyde + GSH ⇌ HBr + S-(Formylmethyl)glutathione + H+  (cytosol)
   Genes: sar:SAR0971 or sjp:SJA_C1-19860

15. 1,2-Dibromoethane:Glutathione Ethylenetransferase, EC 2.5.1.18
   1,2-Dibromoethane + GSH ⇌ Glutathione episulfonium ion + H+ + 2 HBr  (cytosol)
   Genes: sar:SAR0971 or sjp:SJA_C1-19860

16. (1R)-Glutathionyl-(2R)-Hydroxy-1,2-Dihydronaphthalene Glutathione-Lyase (Epoxide-Forming), EC 2.5.1.18
   GSH + (1S,2R)-Naphthalene epoxide ⇌ (1R)-Glutathionyl-(2R)-hydroxy-1,2-dihydronaphthalene  (cytosol)
   Genes: sar:SAR0971 or sjp:SJA_C1-19860

17. 3,4-Dihydro-3-Hydroxy-4-S-Glutathionyl Bromobenzene Glutathione-Lyase (Epoxide-Forming), EC 2.5.1.18
   Bromobenzene-3,4-oxide + GSH ⇌ 3,4-Dihydro-3-hydroxy-4-S-glutathionyl bromobenzene  (cytosol)
   Genes: sar:SAR0971 or sjp:SJA_C1-19860

18. 1-Nitro-5-Glutathionyl-6-Hydroxy-5,6-Dihydronaphthalene Glutathione-Lyase (Epoxide-Forming), EC 2.5.1.18
   GSH + 1-Nitronaphthalene-5,6-oxide ⇌ 1-Nitro-5-glutathionyl-6-hydroxy-5,6-dihydronaphthalene  (cytosol)
   Genes: sar:SAR0971 or sjp:SJA_C1-19860

19. (1R)-Hydroxy-(2R)-Glutathionyl-1,2-Dihydronaphthalene Glutathione-Lyase (Epoxide-Forming), EC 2.5.1.18
   (1R,2S)-Naphthalene epoxide + GSH ⇌ (1R)-Hydroxy-(2R)-glutathionyl-1,2-dihydronaphthalene  (cytosol)
   Genes: sar:SAR0971 or sjp:SJA_C1-19860

20. 1-Nitro-7-Glutathionyl-8-Hydroxy-7,8-Dihydronaphthalene Glutathione-Lyase (Epoxide-Forming), EC 2.5.1.18
   GSH + 1-Nitronaphthalene-7,8-oxide ⇌ 1-Nitro-7-glutathionyl-8-hydroxy-7,8-dihydronaphthalene  (cytosol)
   Genes: sar:SAR0971 or sjp:SJA_C1-19860

Subsystem: Metabolism of xenobiotics by cytochrome P450